GCF_003149285.1 (pascalaldo/bigg_models_data): NAD Metabolism
Organism: an organism or community that the file does not name
3 reactions and 6 genes.
The model file names no subsystems; reactions are grouped by the subsystem or pathway that their identifiers have in BiGG, VMH, KEGG or MetaCyc, so a group may be only a fragment of its pathway.

1. Deamino-NAD+ nucleotidohydrolase, EC 3.6.1.22, 3.6.1.9
   Deamino-NAD+ + H2O → AMP + 2 H+ + Nicotinate D-ribonucleotide  (cytosol)
   Genes: CLOINNGCF_003149285_09615

2. Nicotinate-mononucleotide adenylyltransferase, EC 6.3.5.1
   ATP + Deamino-NAD+ + L-Glutamine + H2O → AMP + L-Glutamate + H+ + NAD+ + Diphosphate  (cytosol)
   Genes: CLOINNGCF_003149285_06975 or CLOINNGCF_003149285_14845 or CLOINNGCF_003149285_19175

3. Purine nucleoside phosphorylase, EC 2.4.2.1
   Phosphate + N Ribosylnicotinamide ⇌ H+ + Nicotinamide + Alpha-D-Ribose 1-phosphate  (cytosol)
   Genes: CLOINNGCF_003149285_08155 or CLOINNGCF_003149285_20330